pyruvate fermentation to propanoate I in an organism or community that the file does not name
Subsystem of 2_gapfilling_blastp (AuReMe/MeneVal), a genome-scale metabolic model of an organism or community that the file does not name. It holds 4 reactions and 13 genes.

1. Fumarate hydratase class II
   (S)-malate <-> H2O + fumarate  (cytosol)
   Genes: (c2003) or (c2004) or (c5127)

2. Fumarate reductase 13 kDa hydrophobic protein
   a menaquinol + fumarate <-> a menaquinone + succinate  (cytosol)
   Genes: (c5241) or (c5239) or (c5240) or (c5242)

3. NAD-dependent malic enzyme
   (S)-malate + NAD+ <-> oxaloacetate + NADH + H+  (cytosol)
   Genes: (c2751) or (c0885) or (c4396) or (c1912) or (c3991)

4. (R)-2-Methyl-3-oxopropanoyl-CoA CoA-carbonylmutase
   (R)-methylmalonyl-CoA <-> succinyl-CoA  (cytosol)
   Genes: c3498

Genes: c2003, c2004, c5127, c2751, c0885, c4396, c1912, c3991, c3498, c5241, c5239, c5240, c5242